Reactions with no subsystem in Homo sapiens (part 39 of 42)
Subsystem of ecHuman-basic (HanhanXioyoge/ECOMAP), a genome-scale metabolic model of Homo sapiens. It holds 8150 reactions and 2328 genes.

7378. conversion of 6-beta-carboxy simvastatin lactone to acid form (MAR12425), EC 3.1.1.2
   H2O + 6'-beta-carboxy-simvastatin-lactone form => H+ + 6'-beta-carboxy-simvastatin-acid form  (cytosol)
   Genes: PON3

7379. isomerization of pravastatin to 6-epi-pravastatin in hepatocytes (MAR12430)
   pravastatin => 6-epipravastatin  (cytosol)

7380. conversion of lactone form of 6-beta-hydroxy-lovastatin to acid form (MAR12432), EC 3.1.1.2
   H2O + 6'-beta-hydroxy-lovastatin lactone form => H+ + 6'-beta-hydroxy-lovastatin-acid form  (cytosol)
   Genes: PON3

7381. acid catalyzed rearrangement of 6-beta-hydroxy-lovastatin-acid form (MAR12753)
   6'-beta-hydroxy-lovastatin-acid form => 3'-hydroxy-iso-delta-4',5'-hydroxy acid form of lovastatin  (cytosol)

7382. conversion of 6-beta-hydroxy-methyl simvastatin lactone to acid form (MAR12434), EC 3.1.1.2
   H2O + 6'-beta-hydroxy-methyl-simvastatin-lactone form => H+ + 6'-beta-hydroxy-methyl-simvastatin-acid form  (cytosol)
   Genes: PON3

7383. conversion of 6-beta-hydroxy simvastatin lactone to acid form (MAR12437), EC 3.1.1.2
   H2O + 6'-beta-hydroxy simvastatin lactone => H+ + 6'-beta-hydroxy simvastatin acid  (cytosol)
   Genes: PON3

7384. conversion of lactone form of 6-exomethylene-lovastatin to acid form (MAR12440), EC 3.1.1.2
   H2O + 6'-exomethylene-lovastatin lactone form => H+ + 6'-exomethylene-lovastatin-acid form  (cytosol)
   Genes: PON3

7385. oxidation of gliclazide to 7-alpha-OH-gliclazide in hepatocytes (MAR12449)
   H+ + NADPH + O2 + Gliclazide => H2O + NADP+ + 7-alpha-OH-gliclazide  (endoplasmic reticulum)

7386. oxidation of gliclazide to 7-beta-OH-gliclazide in hepatocytes (MAR12455), EC 1.14.13.-, 1.14.14.1
   H+ + NADPH + O2 + Gliclazide => H2O + NADP+ + 7-beta-OH-gliclazide  (endoplasmic reticulum)
   Genes: CYP2C9 or CYP2C8 or CYP2C19

7387. glucuronidation of 7-beta-OH-gliclazide-glucuronide in hepatocytes (MAR12453)
   UDP-glucuronate + 7-beta-OH-gliclazide => H+ + UDP + 7-beta-OH-gliclazide-glucuronide  (endoplasmic reticulum)

7388. oxidation of 3-alpha-iso-pravastatin to 7-hydroxy-3-alpha-iso-pravastatin in hepatocytes (MAR12457), EC 1.14.13.-
   H+ + NADPH + O2 + 3-alpha-iso-pravastatin => H2O + NADP+ + 7-hydroxy-3-alpha-iso-pravastatin  (endoplasmic reticulum)
   Genes: CYP3A4

7389. oxidation of allopurinol to oxypurinol in hepatocytes (MAR12472), EC 1.17.3.2, 1.2.3.1
   H2O + O2 + allopurinol => H2O2 + oxypurinol  (cytosol)
   Genes: AOX1 or XDH

7390. demethylation of AM1A to AM1A4N in hepatocytes (MAR12477)
   H+ + SAH + AM1A (cyclosporine) => SAM + AM1A4N (cyclosporine)  (cytosol)

7391. formation of AM1A-cyclosporine in hepatocytes (MAR12481)
   NADPH + O2 + AM1AL (cyclosporine) => H2O + NADP+ + AM1A (cyclosporine)  (endoplasmic reticulum)

7392. formation of AM1AL-cyclosporine in hepatocytes (MAR12484)
   NADP+ + AM1 (cyclosporine) => H+ + NADPH + AM1AL (cyclosporine)  (cytosol)

7393. demethylation of AM1c9 to AM1c4N9 in hepatocytes (alternative mechanism) (MAR12487)
   H+ + SAH + AM1c9 (cyclosporine) => SAM + AM1c4N9 (cyclosporine)  (cytosol)

7394. oxidation of cyclosporine to AM1c in hepatocytes (MAR12492)
   H+ + NADPH + O2 + cyclosporine => H2O + NADP+ + AM1c (cyclosporine)  (endoplasmic reticulum)

7395. oxidation of AM1c to AM1Ac in hepatocytes (alternative mechanism) (MAR12479)
   O2 + AM1c (cyclosporine) => H+ + H2O + AM1Ac (cyclosporine)  (endoplasmic reticulum)

7396. oxidation of AM1c to AM1c9 in hepatocytes (alternative mechanism) (MAR12489)
   H+ + NADPH + O2 + AM1c (cyclosporine) => H2O + NADP+ + AM1c9 (cyclosporine)  (endoplasmic reticulum)

7397. glucuronidation of AM1c in hepatocytes (MAR12495)
   UDP-glucuronate + AM1c (cyclosporine) => H+ + UDP + AM1c-glucuronide (cyclosporine)  (endoplasmic reticulum)

7398. oxidation of cyclosporine to AM1 in hepatocytes (MAR12497), EC 1.14.13.-, 1.14.14.1
   H+ + NADPH + O2 + cyclosporine => H2O + NADP+ + AM1 (cyclosporine)  (endoplasmic reticulum)
   Genes: CYP3A5 or CYP3A4

7399. alternative pathway for formation of AM19 from AM1 in hepatocytes (MAR12474), EC 1.14.13.-, 1.14.14.1
   H+ + NADPH + O2 + AM1 (cyclosporine) => H2O + NADP+ + AM19 (cyclosporine)  (endoplasmic reticulum)
   Genes: CYP3A5 or CYP3A4

7400. demethylation of AM9 to AM4N9 in hepatocytes (MAR12499)
   H+ + SAH + AM9 (cyclosporine) => SAM + AM4N9 (cyclosporine)  (cytosol)

7401. oxidation of AM4N to AM4N9 in hepatocytes (MAR12500)
   H+ + NADPH + O2 + AM4N (cyclosporine) => H2O + NADP+ + AM4N9 (cyclosporine)  (endoplasmic reticulum)

7402. demethylation of cyclosporine to AM4N in hepatocytes (MAR12503)
   H+ + SAH + cyclosporine => SAM + AM4N (cyclosporine)  (cytosol)

7403. oxidation of cyclosporine to AM9 in hepatocytes (MAR12506), EC 1.14.13.-, 1.14.14.1
   H+ + NADPH + O2 + cyclosporine => H2O + NADP+ + AM9 (cyclosporine)  (endoplasmic reticulum)
   Genes: CYP3A5 or CYP3A4

7404. oxidation of AM9 to AM19 (cyclosporine) in hepatocytes (MAR12475)
   H+ + NADPH + O2 + AM9 (cyclosporine) => H2O + NADP+ + AM19 (cyclosporine)  (endoplasmic reticulum)

7405. de-lactonization of cerivastatin-M22 to cerivastatin-M1 in hepatocytes (MAR12538)
   H+ + H2O + SAH + cerivastatin-M22 => SAM + cerivastatin-M1  (cytosol)

7406. demethylation of cerivastatin to M1 in hepatocytes (MAR12539), EC 1.14.14.1, 1.14.13.-
   2 H+ + NADPH + O2 + SAH + cerivastatin => H2O2 + NADP+ + SAM + cerivastatin-M1  (endoplasmic reticulum)
   Genes: CYP2C8 or CYP3A4

7407. hydroxylation of cerivastatin-M1 to M24 in hepatocytes (MAR12533), EC 1.14.14.1, 1.14.13.-
   H+ + NADPH + O2 + cerivastatin-M1 => H2O + NADP+ + cerivastatin-M24  (endoplasmic reticulum)
   Genes: CYP2C8 or CYP3A4

7408. glucuronidation of cerivastatin-M1 (MAR12557), EC 2.4.1.17
   UDP-glucuronate + cerivastatin-M1 => H+ + UDP + cerivastatin-M1-glucuronide  (endoplasmic reticulum)
   Genes: UGT1A1 or UGT1A3

7409. beta-glucuronidase of cerivastatin-M1-glucuronide to M1 form (MAR12540), EC 3.2.1.31
   H2O + cerivastatin-M1-glucuronide => glucuronate + cerivastatin-M1  (endoplasmic reticulum)
   Genes: GUSB

7410. L-gulonate:NADP+ 6-oxidoreductase (MAR08344)
   glucuronate + H+ + NADPH => L-gulonate + NADP+  (endoplasmic reticulum)
   Genes: AKR1A1

7411. L-gulonate:NADP+ 6-oxidoreductase (reversible) (MAR08344_REV)
   L-gulonate + NADP+ => glucuronate + H+ + NADPH  (endoplasmic reticulum)
   Genes: AKR1A1

7412. (reversible) (MAR08345_REV)
   glucuronate + H+ => D-glucurono-6,3-lactone + H2O  (endoplasmic reticulum)

7413. MAR08345
   D-glucurono-6,3-lactone + H2O => glucuronate + H+  (endoplasmic reticulum)

7414. L-Gulono-1,4-lactone lactonohydrolase (reversible) (MAR08346_REV)
   H+ + L-gulonate => H2O + L-gulono-1,4-lactone  (endoplasmic reticulum)
   Genes: RGN

7415. L-Gulono-1,4-lactone lactonohydrolase (MAR08346)
   H2O + L-gulono-1,4-lactone => H+ + L-gulonate  (endoplasmic reticulum)
   Genes: RGN

7416. spontaneous conversion of glucuronide to cerivastatin-M22 in hepatocytes (MAR12542)
   SAM + cerivastatin-M1-glucuronide => glucuronate + H+ + SAH + cerivastatin-M22  (endoplasmic reticulum)

7417. hydroxylation of cerivastatin to M23 in hepatocytes (MAR12543), EC 1.14.14.1
   H+ + NADPH + O2 + cerivastatin => H2O + NADP+ + cerivastatin-M23  (endoplasmic reticulum)
   Genes: CYP2C8

7418. demethylation of cerivastatin-M23 to M24 in hepatocytes (MAR12535), EC 1.14.14.1, 1.14.13.-
   2 H+ + NADPH + O2 + SAH + cerivastatin-M23 => H2O2 + NADP+ + SAM + cerivastatin-M24  (endoplasmic reticulum)
   Genes: CYP2C8 or CYP3A4

7419. glucuronidation of cerivastatin-M23 (MAR12558), EC 2.4.1.17
   UDP-glucuronate + cerivastatin-M23 => H+ + UDP + cerivastatin-M23-glucuronide  (endoplasmic reticulum)
   Genes: UGT1A1 or UGT1A3

7420. beta-glucuronidase of cerivastatin-M23-glucuronide to M23 form (MAR12544), EC 3.2.1.31
   H2O + cerivastatin-M23-glucuronide => glucuronate + cerivastatin-M23  (endoplasmic reticulum)
   Genes: GUSB

7421. spontaneous conversion of glucuronide to cerivastatin-M31 in hepatocytes (MAR12549)
   SAM + cerivastatin-M23-glucuronide => glucuronate + H+ + SAH + cerivastatin-M31  (endoplasmic reticulum)

7422. de-lactonization of cerivastatin-M31 to cerivastatin-M23 in hepatocytes (MAR12561)
   H+ + H2O + SAH + cerivastatin-M31 => SAM + cerivastatin-M23  (cytosol)

7423. formation of deoxy-fluvastatin-dinor (MAR12562), EC 1.3.3.6, 4.2.1.17, 1.1.1.35, 2.3.1.16
   CoA + H2O + NAD+ + fluvastatin => acetyl-CoA + H+ + H2O2 + NADH + deoxy-fluvastatin-dinor  (peroxisome)
   Genes: ACAA1 or EHHADH or HSD17B4 or ACOX1

7424. dehydrogenation of gliclazide to dehydro-gliclazide in hepatocytes (MAR12567)
   NADP+ + Gliclazide => H+ + NADPH + dehydro-gliclazide  (cytosol)

7425. oxidation of pravastatin to desacyl pravastatin in hepatocytes (MAR12569), EC 1.14.13.-
   6 H+ + NADPH + 5 SAH + pravastatin => 2 H2O + NADP+ + 5 SAM + desacyl dehydro-pravastatin  (endoplasmic reticulum)
   Genes: CYP3A4

7426. formation of epoxy derivative of tacrolimus in hepatocytes (MAR12572)
   3 H+ + O2 + 3 SAH + Tacrolimus => 3 SAM + 31-O-Desmethyl,19-Hydroxy,37, 39-Epoxy-tacrolimus  (endoplasmic reticulum)

7427. thioesterification of ibuprofen_R in hepatocytes (MAR12737), EC 6.2.1.3
   ATP + CoA + ibuprofen-R => AMP + PPi + ibuprofen-CoA-R form  (cytosol)
   Genes: ACSL1

7428. chiral conversion of R to S form of iburpofen in hepatocytes (MAR12741), EC 5.1.99.4
   ibuprofen-CoA-R form => ibuprofen-CoA-S form  (cytosol)
   Genes: AMACR

7429. chiral conversion of R to S form of iburpofen in hepatocytes (reversible) (MAR12741_REV), EC 5.1.99.4
   ibuprofen-CoA-S form => ibuprofen-CoA-R form  (cytosol)
   Genes: AMACR

7430. hydrolysis of ibuprofen-CoA in hepatocytes (MAR12744), EC 3.1.2.2, 3.1.2.27, 3.1.2.-
   H2O + ibuprofen-CoA-S form => CoA + H+ + ibuprofen-S  (cytosol)
   Genes: ACOT8 or ACOT2 or ACOT11 or ACOT4

7431. oxidation of R-ibuprofen to 2-hydroxy-ibuprofen in heaptocytes (MAR12738), EC 1.14.13.-, 1.14.14.1
   H+ + NADPH + O2 + ibuprofen-R => H2O + NADP+ + 2-hydroxy-R-ibuprofen  (endoplasmic reticulum)
   Genes: CYP2C9 or CYP2C8 or CYP3A4 or CYP2C19

7432. oxidation of R-ibuprofen to 3-hydroxy-ibuprofen in heaptocytes (MAR12739), EC 1.14.13.-, 1.14.14.1
   H+ + NADPH + O2 + ibuprofen-R => H2O + NADP+ + 3-hydroxy R-ibuprofen  (endoplasmic reticulum)
   Genes: CYP2C9 or CYP2C8 or CYP3A4 or CYP2C19

7433. oxidation of R-3-hydroxy ibuprofen to R-carboxy ibuprofen (MAR12740), EC 1.14.13.-
   O2 + 3-hydroxy R-ibuprofen => H+ + H2O + R-carboxy ibuprofen  (cytosol)
   Genes: CYP2C9

7434. oxidation of S-ibuprofen to 1-hydroxy ibuprofen (MAR12746), EC 1.14.13.-
   H+ + NADPH + O2 + ibuprofen-S => 1-hydroxy S-ibuprofen + H2O + NADP+  (endoplasmic reticulum)
   Genes: CYP2C9

7435. glucuronidation of 1-hydroxy ibuprofen (MAR12333), EC 2.4.1.17
   1-hydroxy S-ibuprofen + UDP-glucuronate => 1-hydroxy S-ibuprofen-glucuronide + UDP  (endoplasmic reticulum)
   Genes: UGT2B7 or UGT1A9 or UGT1A3

7436. oxidation of S-ibuprofen to 2-hydroxy-ibuprofen in heaptocytes (MAR12747), EC 1.14.13.-, 1.14.14.1
   H+ + NADPH + O2 + ibuprofen-S => H2O + NADP+ + 2-hydroxy-S-ibuprofen  (endoplasmic reticulum)
   Genes: CYP2C9 or CYP2C8 or CYP3A4 or CYP2C19

7437. glucuronidation of S-2-hydroxy ibuprofen (MAR12355), EC 2.4.1.17
   UDP-glucuronate + 2-hydroxy-S-ibuprofen => UDP + 2-hydroxy S-ibuprofen-glucuronide  (endoplasmic reticulum)
   Genes: UGT2B7 or UGT1A9 or UGT1A3

7438. oxidation of S-ibuprofen to 3-hydroxy-ibuprofen in heaptocytes (MAR12748), EC 1.14.13.-, 1.14.14.1
   H+ + NADPH + O2 + ibuprofen-S => H2O + NADP+ + 3-hydroxy S-ibuprofen  (endoplasmic reticulum)
   Genes: CYP2C9 or CYP2C8 or CYP3A4 or CYP2C19

7439. glucuronidation of S-3-hydroxy ibuprofen (MAR12367), EC 2.4.1.17
   UDP-glucuronate + 3-hydroxy S-ibuprofen => UDP + 3-hydroxy S-ibuprofen-glucuronide  (endoplasmic reticulum)
   Genes: UGT2B7 or UGT1A9 or UGT1A3

7440. oxidation of S-3-hydroxy ibuprofen to S-carboxy ibuprofen (MAR12749), EC 1.14.13.-
   O2 + 3-hydroxy S-ibuprofen => H+ + H2O + S-carboxy ibuprofen  (cytosol)
   Genes: CYP2C9

7441. oxidation of losartan to active metabolite EXP3174 (M6) in hepatocytes (MAR12756), EC 1.14.13.-
   O2 + Losartan => H+ + H2O + Losartan-E3174/ losartan-M6  (endoplasmic reticulum)
   Genes: CYP2C9 or CYP3A4

7442. glucuronidation of losartan-M6 to losartan-M4 in hepatocytes (MAR12765)
   UDP-glucuronate + Losartan-E3174/ losartan-M6 => UDP + Losartan-M4 (glucuronide derivative)  (endoplasmic reticulum)

7443. oxidation of losartan to Losartan-M1 in hepatocytes (MAR12761), EC 1.14.13.-
   H+ + NADPH + O2 + Losartan => H2O + NADP+ + Losartan-M1  (endoplasmic reticulum)
   Genes: CYP2C9 or CYP3A4

7444. oxidation of losartan to Losartan-M2 in hepatocytes (MAR12763), EC 1.14.13.-
   H+ + NADPH + O2 + Losartan => H2O + NADP+ + Losartan-M2  (endoplasmic reticulum)
   Genes: CYP2C9 or CYP3A4

7445. oxidation of losartan to Losartan-M5 in hepatocytes (MAR12767), EC 1.14.13.-
   H+ + NADPH + O2 + Losartan => H2O + NADP+ + Losartan-M5  (endoplasmic reticulum)
   Genes: CYP2C9 or CYP3A4

7446. hydroxylation of lovastatin-hydroxyacid form to 6-beta-hydroxy-lovastatin-acid form (MAR12777), EC 1.14.13.-, 1.14.14.1
   H+ + NADPH + O2 + lovastatin-hydroxyacid form => H2O + NADP+ + 6'-beta-hydroxy-lovastatin-acid form  (endoplasmic reticulum)
   Genes: CYP3A5 or CYP2C8 or CYP3A4

7447. hydroxylation of lovastatin-hydroxyacid form to 6-beta-hydroxy-lovastatin-acid form (MAR12778), EC 1.14.13.-, 1.14.14.1
   H+ + NADPH + O2 + lovastatin-hydroxyacid form => 2 H2O + NADP+ + 6'-exomethylene-lovastatin-acid form  (endoplasmic reticulum)
   Genes: CYP3A5 or CYP2C8 or CYP3A4

7448. oxidation of lovastatin to 3-hydroxy-lovastatin in hepatocytes (MAR12779), EC 1.14.13.-, 1.14.14.1
   H+ + NADPH + O2 + lovastatin lactone form => H2O + NADP+ + 3''-hydroxy-lovastatin lactone form  (endoplasmic reticulum)
   Genes: CYP3A5 or CYP2C8 or CYP3A4

7449. oxidation of lovastatin to 6-beta-hydroxy-lovastatin in hepatocytes (MAR12780), EC 1.14.13.-, 1.14.14.1
   H+ + NADPH + O2 + lovastatin lactone form => H2O + NADP+ + 6'-beta-hydroxy-lovastatin lactone form  (endoplasmic reticulum)
   Genes: CYP3A5 or CYP2C8 or CYP3A4

7450. oxidation of lovastatin to 6-exomethylene-lovastatin in hepatocytes (MAR12781), EC 1.14.13.-, 1.14.14.1
   H+ + NADPH + O2 + lovastatin lactone form => 2 H2O + NADP+ + 6'-exomethylene-lovastatin lactone form  (endoplasmic reticulum)
   Genes: CYP3A5 or CYP2C8 or CYP3A4

7451. oxidation of gliclazide to methyl-hydroxy-gliclazide in hepatocytes (MAR12790), EC 1.14.13.-, 1.14.14.1
   H+ + NADPH + O2 + Gliclazide => H2O + NADP+ + Methyl-hydroxy-gliclazide  (endoplasmic reticulum)
   Genes: CYP2C18 or CYP2C9 or CYP2C19

7452. oxidation of methyl-hydroxy-gliclazide to carboxy-gliclazide in hepatocytes (MAR12531)
   O2 + Methyl-hydroxy-gliclazide => H+ + H2O + carboxy-gliclazide  (endoplasmic reticulum)

7453. demethylation of nitropyridine metabolite of nifedipine in hepatocytes (MAR12796)
   SAH + Nitropyridine metabolite of nifedipine => SAM + acid metabolite of nifedipine  (endoplasmic reticulum)

7454. oxidation of acid metabolite of nifedipine in hepatocytes (MAR12794), EC 1.14.13.-, 1.14.14.1
   H+ + NADPH + O2 + acid metabolite of nifedipine => H2O + NADP+ + hydroxy metabolite of nifedipine  (endoplasmic reticulum)
   Genes: CYP3A5 or CYP3A4

7455. oxidation of nifepine to nitropyridine metabolite in hepatocytes (MAR12801)
   NADP+ + nifedipine => H+ + NADPH + Nitropyridine metabolite of nifedipine  (cytosol)

7456. beta oxidation (4 cycles) & CYP oxidation of fluvastatin-CoA to des-isoproylpropionic-acid-fluvastatin-CoA in hepatocytes (MAR12808), EC 1.3.3.6, 4.2.1.17, 1.1.1.35, 2.3.1.16, 1.14.13.-
   4 CoA + 2 FAD + 2 H2O + 4 NAD+ + NADPH + fluvastatin-CoA form => 4 acetyl-CoA + 2 FADH2 + 3 H+ + 4 NADH + NADP+ + des-isoproylpropionic-acid-fluvastatin-CoA  (peroxisome)
   Genes: ACAA1 or EHHADH or HSD17B4 or CYP2C9 or ACOX1

7457. thioesterase/ hydrolase for release of des-isoproylpropionic-acid-fluvastatin in hepatocytes (MAR12809)
   H2O + 2 SAM + des-isoproylpropionic-acid-fluvastatin-CoA => CoA + 2 H+ + 2 SAH + des-isoproylpropionic-acid-fluvastatin  (cytosol)

7458. conversion of lactone to open acid form of rosuvastatin (MAR12832), EC 3.1.1.81
   2 H2O + rosuvastatin-5S-lactone => 2 H+ + rosuvastatin  (cytosol)
   Genes: PON3

7459. threo isomer formation of fluvastatin (MAR12854)
   fluvastatin => threo-isomer of fluvastain  (cytosol)

7460. tolyl methylhydroxylation of torasemide in hepatocytes (MAR12860), EC 1.14.13.-
   H+ + NADPH + O2 + Torasemide => H2O + NADP+ + Torasemide-M1  (endoplasmic reticulum)
   Genes: CYP2C9

7461. oxidation of torasemide-M1 to M5 in hepatocytes (MAR12864), EC 1.14.13.-
   O2 + Torasemide-M1 => H+ + H2O + Torasemide-M5  (endoplasmic reticulum)
   Genes: CYP2C9

7462. hydroxylation of torasemide to torasemide-M3 in hepatocytes (MAR12862)
   H+ + NADPH + O2 + Torasemide => H2O + NADP+ + Torasemide-M3  (endoplasmic reticulum)

7463. formation of triol metabolite of pravastatin in hepatocytes (MAR12869), EC 1.14.13.-
   2 H+ + 2 NADPH + 2 O2 + pravastatin => H2O2 + 2 NADP+ + triol metabolite of pravastatin  (endoplasmic reticulum)
   Genes: CYP3A4

7464. oxidation of triol metabolite to 3-keto-5,6,-dihydroxy-pravastatin in hepatocytes (MAR12406), EC 1.14.13.-
   H+ + NADPH + O2 + triol metabolite of pravastatin => 2 H2O + NADP+ + 3-keto-5,6,-dihydroxy-pravastatin  (endoplasmic reticulum)
   Genes: CYP3A4

7465. 3HPVSCOAhc (MAR12991)
   ATP + CoA + 3'-S-hydroxy-pravastatin => AMP + PPi + 3'-S-hydroxy-pravastatin-CoA  (cytosol)

7466. 3HPVSTEThc (MAR12992)
   H2O + 3'-S-hydroxy-pravastatin-tetranor-CoA => CoA + H+ + 3'-S-hydroxy-pravastatin-tetranor  (cytosol)

7467. ACMPGLUTTRsc (MAR12993)
   acetaminophen-glutathione-conjugate => glutamate + glycine + cysteine-conjugate-acetaminophen  (endoplasmic reticulum)

7468. FVSCOAhc (MAR12994)
   ATP + CoA + fluvastatin => AMP + PPi + fluvastatin-CoA form  (cytosol)

7469. NAPQIhr (MAR13001)
   H+ + NADPH + O2 + acetaminophen/paracetamol => 2 H2O + NADP+ + NAPQI  (endoplasmic reticulum)

7470. TMACMPhr (MAR12996)
   5 H+ + 6 NADPH + O2 + PAPS + SAM + NAPQI => 5 H2O + 6 NADP+ + PAP + SAH + thiomethyl-conjugate-acetaminophen  (endoplasmic reticulum)

7471. glucuronidation of thiomethyl-acetaminophen conjugate in hepatocytes (MAR12732)
   UDP-glucuronate + thiomethyl-conjugate-acetaminophen => H+ + UDP + glucuronide-thiomethyl-acetaminophen conjugate  (endoplasmic reticulum)

7472. formation of thiomethyl-sulphoxide-conjugate of acetaminophen in hepatocytes (MAR12856)
   H+ + NADPH + O2 + thiomethyl-conjugate-acetaminophen => H2O + NADP+ + thiomethyl-sulphoxide-conjugate-acetaminophen  (endoplasmic reticulum)

7473. glucuronidation of thiomethyl-sulphoxide-conjugate of acetaminophen in hepatocytes (MAR12873)
   UDP-glucuronate + thiomethyl-sulphoxide-conjugate-acetaminophen => H+ + UDP + thiomethyl-sulphoxide-acetaminophen-glucuronide  (endoplasmic reticulum)

7474. MAR20001, EC 1.1.1.105
   NAD+ + retinol => H+ + NADH + retinal  (nucleus)
   Genes: ADH4

7475. MAR20011, EC 1.2.1.36
   H2O + NAD+ + retinal => 2 H+ + NADH + retinoate  (nucleus)
   Genes: ALDH1A3

7476. MAR20003, EC 1.1.1.315
   9-cis-retinol + NAD+ => 9-cis-retinal + H+ + NADH  (nucleus)
   Genes: ADH4

7477. MAR20007
   10-HETE + NAD+ => H+ + NADH + 20-oxo-(5Z,8Z,11Z,14Z)-eicosatetraenoate  (nucleus)
   Genes: ADH4

7478. MAR20005
   H2O + NAD+ + 20-oxo-(5Z,8Z,11Z,14Z)-eicosatetraenoate => 2 H+ + NADH + (5Z,8Z,11Z,14Z)-eicosatetraenedioate  (nucleus)
   Genes: ADH4

7479. MAR20009, EC 1.1.1.328, 1.11.1.1, 1.6.5.2
   H+ + NADH + 1,4-benzoquinone => NAD+ + hydroquinone  (nucleus)
   Genes: ADH4

7480. MAR20010, EC 1.1.1.328, 1.11.1.1, 1.6.5.2
   H+ + NADH + 1,4-benzoquinone => NAD+ + hydroquinone  (cytosol)
   Genes: ADH4

7481. MAR20017, EC 1.2.1.3, 1.2.1.48, 1.2.1.5
   H2O + NAD+ + octanal => 2 H+ + NADH + octanoic acid  (cytosol)
   Genes: ALDH3B2 or ALDH3B2 or ALDH3B1 or ALDH3A2

7482. MAR20018, EC 1.3.1.48
   NADP+ + 13,14-dihydro-15-oxo-prostaglandin E2 => H+ + NADPH + 15-oxoprostaglandin E2  (Golgi apparatus)
   Genes: PTGR3 or PTGR3

7483. MAR20019, EC 1.3.1.48
   NADP+ + 13,14-dihydro-15-oxo-prostaglandin E2 => H+ + NADPH + 15-oxoprostaglandin E2  (nucleus)
   Genes: PTGR3 or PTGR3

7484. MAR20022
   mead acid + O2 + FMNH2 => FMN + H2O + 19-hydroxy-(5Z,8Z,11Z)-eicosatrienoate  (inner mitochondria)
   Genes: CYP2E1

7485. MAR20024
   EPA + O2 + FMNH2 => FMN + H2O + 19-hydroxy-(5Z,8Z,11Z,14Z,17Z)-eicosapentaenoate  (inner mitochondria)
   Genes: CYP2E1

7486. MAR20026
   DHA + O2 + FMNH2 => FMN + H2O + 21-hydroxy-(4Z,7Z,10Z,13Z,16Z,19Z)-docosahexaenoate  (inner mitochondria)
   Genes: CYP2E1

7487. MAR20028
   lauric acid + O2 + FMNH2 => FMN + H2O + 11-hydroxydodecanoate  (inner mitochondria)
   Genes: CYP2E1

7488. MAR20030
   myristic acid + O2 + FMNH2 => FMN + H2O + 13-hydroxytetradecanoate  (inner mitochondria)
   Genes: CYP2E1

7489. MAR20031, EC 1.14.13.n7
   H+ + NADPH + O2 + PNP => 4-nitrocatechol + H2O + NADP+  (endoplasmic reticulum)
   Genes: CYP2E1

7490. MAR20032, EC 1.14.13.n7
   H+ + NADPH + O2 + PNP => 4-nitrocatechol + H2O + NADP+  (inner mitochondria)
   Genes: CYP2E1

7491. MAR20033, EC 5.1.3.3
   galactose => beta-D-galactose  (nucleus)
   Genes: GALM

7492. MAR20035, EC 5.1.3.3
   alpha-D-glucose => beta-D-glucose  (nucleus)
   Genes: GALM

7493. MAR20036, EC 5.1.3.3
   alpha-D-glucose => beta-D-glucose  (cytosol)
   Genes: GALM

7494. MAR20037, EC 1.2.1.3, 1.2.1.5
   H2O + NADP+ + octanal => 2 H+ + NADPH + octanoic acid  (cytosol)
   Genes: ALDH3B1

7495. MAR20038, EC 1.2.1.7
   H2O + NADP+ + benzaldehyde => benzoate + 2 H+ + NADPH  (cytosol)
   Genes: ALDH3B1

7496. MAR20039, EC 1.2.1.28
   H2O + NAD+ + benzaldehyde => benzoate + 2 H+ + NADH  (cytosol)
   Genes: ALDH3B1

7497. MAR20040, EC 1.2.1.3, 1.2.1.5
   H2O + NADP+ + hexanal => 2 H+ + hexanoic acid + NADPH  (cytosol)
   Genes: ALDH3B1

7498. MAR20042, EC 1.2.1.5
   H2O + NADP+ + (2E)-octenal => 2 H+ + NADPH + (2E)-octenoate  (cytosol)
   Genes: ALDH3B1

7499. MAR20043
   H2O + NAD+ + (2E)-octenal => 2 H+ + NADH + (2E)-octenoate  (cytosol)
   Genes: ALDH3B1

7500. MAR20046, EC 1.2.1.3
   H2O + hexadecenal + NAD+ => 2 H+ + NADH + (E)-hexadec-2-enoate  (endoplasmic reticulum)
   Genes: ALDH3A2

7501. MAR20049
   H2O + NAD+ + 22-oxodocosanoate => 2 H+ + NADH + Docosanedioicacid  (endoplasmic reticulum)
   Genes: ALDH3A2

7502. MAR20050
   H2O + NAD+ + 22-oxodocosanoate => 2 H+ + NADH + Docosanedioicacid  (cytosol)
   Genes: ALDH3A2

7503. MAR20051
   2(S)-pristanal + H2O + NAD+ => 2 H+ + NADH + pristanic acid  (endoplasmic reticulum)
   Genes: ALDH3A2

7504. MAR20053, EC 1.2.1.48
   H2O + NAD+ + octadecanal => 2 H+ + NADH + stearate  (endoplasmic reticulum)
   Genes: ALDH3A2

7505. MAR20054, EC 1.2.1.48
   H2O + NAD+ + octadecanal => 2 H+ + NADH + stearate  (cytosol)
   Genes: ALDH3A2

7506. MAR20057, EC 1.2.1.3, 1.2.1.48, 1.2.1.5
   H2O + NAD+ + decanal => decanoic acid + 2 H+ + NADH  (endoplasmic reticulum)
   Genes: ALDH3A2

7507. Fatty Acid Omega Oxidation (Mc10->W-Ohmc10), Endoplasmatic Reticulum (MAR06348)
   decanoic acid + H+ + NADPH + O2 => H2O + NADP+ + W-Hydroxydecanoicacid  (endoplasmic reticulum)
   Genes: CYP4F2 and CYP4F3

7508. MAR20058, EC 1.2.1.3, 1.2.1.48, 1.2.1.5
   H2O + NAD+ + decanal => decanoic acid + 2 H+ + NADH  (cytosol)
   Genes: ALDH3A2

7509. MAR20059, EC 1.2.1.48, 1.2.1.5
   H2O + NAD+ + tetradecanal => 2 H+ + myristic acid + NADH  (endoplasmic reticulum)
   Genes: ALDH3A2

7510. MAR20060, EC 1.2.1.48, 1.2.1.5
   H2O + NAD+ + tetradecanal => 2 H+ + myristic acid + NADH  (cytosol)
   Genes: ALDH3A2

7511. MAR20061, EC 1.2.1.3, 1.2.1.48, 1.2.1.5
   H2O + NAD+ + octanal => 2 H+ + NADH + octanoic acid  (endoplasmic reticulum)
   Genes: ALDH3A2

7512. MAR20062, EC 1.2.1.3, 1.2.1.5
   H2O + NAD+ + heptanal => 2 H+ + heptylic acid + NADH  (endoplasmic reticulum)
   Genes: ALDH3A2

7513. MAR20063, EC 1.2.1.3, 1.2.1.5
   H2O + NAD+ + heptanal => 2 H+ + heptylic acid + NADH  (cytosol)
   Genes: ALDH3A2

7514. MAR00171, EC 6.2.1.2
   ATP + CoA + heptylic acid => AMP + heptanoyl-CoA + PPi  (cytosol)
   Genes: ACSM3 or ACSM2B or ACSM1 or ACSM5 or ACSM2A or ACSM4

7515. MAR20064, EC 1.2.1.94
   2-trans,6-trans-farnesal + H2O + NAD+ => 2 H+ + NADH + (2E,6E)-farnesoate  (endoplasmic reticulum)
   Genes: ALDH3A2

7516. MAR20067, EC 1.1.1.1
   NAD+ + all-trans-4-hydroxyretinol => H+ + NADH + all-trans-4-hydroxyretinal  (cytosol)
   Genes: ADH1B

7517. MAR20071, EC 4.3.2.8
   epsilon-(gamma-L-Glutamyl)-L-lysine => 5-oxoproline + lysine  (cytosol)
   Genes: GGACT

7518. MAR20072, EC 4.3.2.8
   epsilon-(gamma-L-Glutamyl)-L-lysine => 5-oxoproline + lysine  (nucleus)
   Genes: GGACT

7519. MAR20073
   H2O + N-(5Z,8Z,11Z,14Z-eicosatetraenoyl)-sphinganine => arachidonate + sphinganine  (endoplasmic reticulum)
   Genes: ACER3

7520. MAR20074
   H2O + N-(5Z,8Z,11Z,14Z-eicosatetraenoyl)-sphinganine => arachidonate + sphinganine  (Golgi apparatus)
   Genes: ACER3

7521. MAR20075
   H2O + N-(5Z,8Z,11Z,14Z-eicosatetraenoyl)-(4R)-hydroxysphinganine => arachidonate + phytosphingosine  (endoplasmic reticulum)
   Genes: ACER3

7522. MAR20076
   H2O + N-(5Z,8Z,11Z,14Z-eicosatetraenoyl)-(4R)-hydroxysphinganine => arachidonate + phytosphingosine  (Golgi apparatus)
   Genes: ACER3

7523. MAR20077
   H2O + N-(11Z-eicosenoyl)-sphing-4-enine => cis-gondoic acid + sphingosine  (endoplasmic reticulum)
   Genes: ACER3

7524. MAR20078
   H2O + N-(11Z-eicosenoyl)-sphing-4-enine => cis-gondoic acid + sphingosine  (Golgi apparatus)
   Genes: ACER3

7525. MAR20079
   H2O + N-(11Z-eicosenoyl)-sphinganine => cis-gondoic acid + sphinganine  (endoplasmic reticulum)
   Genes: ACER3

7526. MAR20080
   H2O + N-(11Z-eicosenoyl)-sphinganine => cis-gondoic acid + sphinganine  (Golgi apparatus)
   Genes: ACER3

7527. MAR20081
   H2O + N-(11Z-eicosenoyl)-(4R)-hydroxysphinganine => cis-gondoic acid + phytosphingosine  (endoplasmic reticulum)
   Genes: ACER3

7528. MAR20082
   H2O + N-(11Z-eicosenoyl)-(4R)-hydroxysphinganine => cis-gondoic acid + phytosphingosine  (Golgi apparatus)
   Genes: ACER3

7529. MAR20083
   H2O + N-(9Z-octadecenoyl)-sphing-4-enine => oleate + sphingosine  (endoplasmic reticulum)
   Genes: ACER3

7530. MAR20084
   H2O + N-(9Z-octadecenoyl)-sphing-4-enine => elaidate + sphingosine  (Golgi apparatus)
   Genes: ACER3

7531. MAR20085
   H2O + N-(9Z-octadecenoyl)-sphinganine => oleate + sphinganine  (endoplasmic reticulum)
   Genes: ACER3

7532. MAR20086
   H2O + N-(9Z-octadecenoyl)-sphinganine => elaidate + sphinganine  (Golgi apparatus)
   Genes: ACER3

7533. MAR20087
   H2O + N-(9Z-octadecenoyl)-(4R)-hydroxysphinganine => oleate + phytosphingosine  (endoplasmic reticulum)
   Genes: ACER3

7534. MAR20088
   H2O + N-(9Z-octadecenoyl)-(4R)-hydroxysphinganine => elaidate + phytosphingosine  (Golgi apparatus)
   Genes: ACER3

7535. MAR20092, EC 2.5.1.-, 2.5.1.141
   farnesyl-PP + H2O + heme => PPi + Fe(II)-heme o  (nucleus)
   Genes: COX10

7536. MAR20093, EC 3.5.1.60, 3.5.1.99
   H2O + Hexadecenoyl Ethanolamide, C16:1-Ethanolamide (Delta 9) => ethanolamine + palmitate  (cytosol)
   Genes: NAAA

7537. MAR20094, EC 3.5.1.99
   H2O + C12:0-Ethanolamide, Didecanoyl Ethanolamide => ethanolamine + lauric acid  (cytosol)
   Genes: NAAA

7538. MAR20095, EC 3.5.1.99
   H2O + C14:0-Ethanolamide, Tetradecanoyl Ethanolamide => ethanolamine + myristic acid  (cytosol)
   Genes: NAAA

7539. MAR20096, EC 3.5.1.23
   H2O + N-hexadecanoylsphing-4-enine => palmitate + sphingosine  (cytosol)
   Genes: NAAA

7540. MAR20097, EC 3.5.1.23
   H2O + N-dodecanoylsphing-4-enine => lauric acid + sphingosine  (cytosol)
   Genes: NAAA

7541. MAR20098, EC 2.5.1.87
   farnesyl-PP + 5 isopentenyl-pPP => dehydrodolichol-diphosphate + 5 PPi  (endoplasmic reticulum)
   Genes: DHDDS

7542. MAR20099, EC 3.1.1.106
   H2O + 2-O-acetyl-ADP-D-ribose => acetate + ADP-ribose + H+  (nucleus)
   Genes: MACROD2 or MACROD1 or OARD1

7543. MAR20100
   H2O + alpha-NAD(+) => ADP-ribose + H+ + nicotinamide  (nucleus)
   Genes: MACROD2 or MACROD1 or OARD1

7544. MAR20101, EC 3.1.1.106
   H2O + 3-O-acetyl-ADP-D-ribose => acetate + ADP-ribose + H+  (nucleus)
   Genes: MACROD1

7545. MAR20103
   2-Trans,6-Trans,10-Trans-Geranylgeranyl Diphosphate + menadiol => PPi + menaquinol-4  (endoplasmic reticulum)
   Genes: UBIAD1

7546. MAR20104
   2-Trans,6-Trans,10-Trans-Geranylgeranyl Diphosphate + menadiol => PPi + menaquinol-4  (Golgi apparatus)
   Genes: UBIAD1

7547. MAR20105
   2-Trans,6-Trans,10-Trans-Geranylgeranyl Diphosphate + menadiol => PPi + menaquinol-4  (nucleus)
   Genes: UBIAD1

7548. MAR20107, EC 2.5.1.39
   4-hydroxybenzoate + all-trans-decaprenyl-diphosphate => 3-decaprenyl-4-hydroxybenzoate + PPi  (endoplasmic reticulum)
   Genes: UBIAD1

7549. MAR20108, EC 2.5.1.39
   4-hydroxybenzoate + all-trans-decaprenyl-diphosphate => 3-decaprenyl-4-hydroxybenzoate + PPi  (Golgi apparatus)
   Genes: UBIAD1

7550. MAR20109, EC 2.5.1.39
   4-hydroxybenzoate + all-trans-decaprenyl-diphosphate => 3-decaprenyl-4-hydroxybenzoate + PPi  (nucleus)
   Genes: UBIAD1

7551. MAR20014 (MAR20114)
   FADH2 + O2 => FAD + H2O2  (peroxisome)
   Genes: ACOX1 or ACOX2 or ACOX3 or DAO or DDO or NOS2 or PAOX or PIPOX or XDH

7552. MAR20117
   FAD + H2O => AMP + FMN + 2 H+  (peroxisome)
   Genes: NUDT12

7553. 5-Hydroxyindoleacetaldehyde:NAD+ Oxidoreductase, Mitochondrial (MAR00051), EC 1.5.1.12
   5-hydroxyindoleacetaldehyde + H2O + NAD+ => 5-hydroxyindoleacetate + 2 H+ + NADH  (mitochondria)
   Genes: ALDH2 or ALDH1B1

7554. Alpha-Methylacyl Coenzyme A Racemase (MAR00071), EC 5.1.99.4
   25(R)THCA-CoA => 25(S)THCA-CoA  (endoplasmic reticulum)
   Genes: AMACR

7555. Diacylglycerol Phosphate Kinase (Homo Sapiens) (MAR00141), EC 2.7.1.107
   1,2-diacylglycerol-LD-TAG pool + ATP => ADP + H+ + phosphatidate-LD-TAG pool  (nucleus)
   Genes: DGKZ or DGKI

7556. Diacylglycerol Phosphate Kinase (Homo Sapiens) (reversible) (MAR00141_REV), EC 2.7.1.107
   ADP + H+ + phosphatidate-LD-TAG pool => 1,2-diacylglycerol-LD-TAG pool + ATP  (nucleus)
   Genes: DGKZ or DGKI

7557. MAR00184, EC 6.2.1.2
   ATP + CoA + undecylic acid => AMP + PPi + undecanoyl-CoA  (cytosol)
   Genes: ACSM3 or ACSM2B or ACSM1 or ACSM5 or ACSM2A or ACSM4

7558. Undecanoyl-CoA hydrolase (MAR20172), EC 3.1.2.2
   H2O + undecanoyl-CoA => CoA + H+ + undecylic acid  (cytosol)
   Genes: ACOT7

7559. CDP-diacylglycerol:myo-inositol 3-phosphatidyltransferase (MAR00613), EC 2.7.8.11
   CDP-diacylglycerol-LD-PI pool + inositol => CMP + H+ + PI pool  (endoplasmic reticulum)
   Genes: CDIPT

7560. Phospholipase D (MAR03786), EC 3.1.4.4
   H2O + PI pool => H+ + inositol + phosphatidate-LD-PI pool  (endoplasmic reticulum)
   Genes: PLD1

7561. MAR06581, EC 2.7.1.68
   ATP + PI pool => 1-phosphatidyl-1D-myo-inositol-5-phosphate + ADP + H+  (endoplasmic reticulum)
   Genes: PIP5K1B or PIP5K1A or PIP5KL1 or PIP5K1C

7562. Phosphatidylinositol 3-Kinase (MAR03308), EC 2.7.1.137
   1-phosphatidyl-1D-myo-inositol-5-phosphate + ATP => ADP + H+ + phosphatidylinositol-4,5-bisphosphate  (endoplasmic reticulum)
   Genes: PI4KB or PI4KA

7563. MAR06585, EC 3.1.3.67
   1-phosphatidyl-1D-myo-inositol-5-phosphate + H2O => PI pool + Pi  (endoplasmic reticulum)
   Genes: TPTE2 or PTEN

7564. MAR07185, EC 2.4.1.198
   PI pool + UDP-N-acetylglucosamine => H+ + N-acetyl-D-glucosaminylphosphatidylinositol + UDP  (endoplasmic reticulum)
   Genes: (PIGQ and PIGH and PIGC and PIGA) or HERC3 or PYURF or PIGP or PIGY

7565. MAR07186, EC 3.5.1.89
   H2O + N-acetyl-D-glucosaminylphosphatidylinositol => 6-(alpha-D-glucosaminyl)-1-phosphatidyl-1D-myo-inositol + acetate  (endoplasmic reticulum)
   Genes: PIGL

7566. glycoprotein-phosphatidylinositol phosphatidohydrolase (MAR07188), EC 3.1.4.50
   6-(alpha-D-glucosaminyl)-1-phosphatidyl-1D-myo-inositol + H2O => 6-(alpha-D-glucosaminyl)-1D-myo-inositol + 2 H+ + phosphatidate-LD-PI pool  (endoplasmic reticulum)
   Genes: GPLD1

7567. ATP:1-phosphatidyl-1D-myo-inositol 3-phosphotransferase (MAR08827), EC 2.7.1.154
   ATP + PI pool => 1-phosphatidyl-1D-myo-inositol-3-phosphate + ADP + H+  (endoplasmic reticulum)
   Genes: (PIK3C2A and PIK3C2B) or PIK3C2G

7568. 1-Phosphatidylinositol-4-Phosphate 5-Kinase (MAR03325), EC 2.7.1.68
   1-phosphatidyl-1D-myo-inositol-3-phosphate + ATP => ADP + H+ + phosphatidylinositol-3,5-bisphosphate  (endoplasmic reticulum)
   Genes: PIP4K2A or PIP4K2C or PIP4K2B

7569. 1-Phosphatidylinositol-4-Phosphate 5-Kinase (MAR03004), EC 2.7.1.68
   ATP + phosphatidylinositol-3,5-bisphosphate => ADP + H+ + phosphatidylinositol-3,4,5-trisphosphate  (endoplasmic reticulum)
   Genes: PIP4K2A or PIP4K2C or PIP4K2B

7570. Phosphatidylinositol-3,4,5-Trisphosphate 3-Phosphatase (MAR03776), EC 3.1.3.67
   H2O + phosphatidylinositol-3,4,5-trisphosphate => phosphatidylinositol-3,5-bisphosphate + Pi  (endoplasmic reticulum)
   Genes: TPTE2

7571. Phosphatidylinositol-3,4,5-Trisphosphate 3-Phosphatase (reversible) (MAR03776_REV), EC 3.1.3.67
   phosphatidylinositol-3,5-bisphosphate + Pi => H2O + phosphatidylinositol-3,4,5-trisphosphate  (endoplasmic reticulum)
   Genes: TPTE2

7572. MAR06589, EC 2.7.1.137
   1-phosphatidyl-1D-myo-inositol-5-phosphate + ATP => 1-phosphatidyl-myo-inositol-3,5-bisphosphate + ADP + H+  (endoplasmic reticulum)
   Genes: PIK3C3

7573. MAR08825, EC 2.7.1.154
   1-phosphatidyl-1D-myo-inositol-5-phosphate + ATP => ADP + H+ + phosphatidylinositol-3,5-bisphosphate  (endoplasmic reticulum)
   Genes: (PIK3C2A and PIK3C2B) or PIK3C2G

7574. Isocitrate:NADP+ oxidoreductase (decarboxylating) (MAR00712), EC 1.1.1.42
   isocitrate + NADP+ => AKG + CO2 + NADPH  (peroxisome)
   Genes: IDH1

7575. Isocitrate:NADP+ oxidoreductase (decarboxylating) (reversible) (MAR00712_REV), EC 1.1.1.42
   AKG + CO2 + NADPH => isocitrate + NADP+  (peroxisome)
   Genes: IDH1

7576. phytanoyl-CoA, 2-oxoglutarate:oxygen oxidoreductase (2-hydroxylating) (MAR03484), EC 1.14.11.18
   AKG + O2 + (3R)-phytanoyl-CoA => (3R)-2-hydroxyphytanoyl-CoA + CO2 + succinate  (peroxisome)
   Genes: PHYH

7577. MAR03486, EC 4.1.-.-
   (3R)-2-hydroxyphytanoyl-CoA => formyl-CoA + (2R)-pristanal  (peroxisome)
   Genes: HACL1

7578. MAR03488, EC 1.14.11.18
   H2O + NAD+ + (2R)-pristanal => (2R)-pristanic acid + 2 H+ + NADH  (peroxisome)
   Genes: PHYH

7579. MAR03493, EC 6.2.1.-
   (2R)-pristanic acid + ATP + CoA => (2R)-pristanoyl-CoA + AMP + PPi  (peroxisome)
   Genes: SLC27A2

7580. acyl-CoA:sphingosine N-acyltransferase (MAR00733), EC 3.5.1.23
   ceramide pool + CoA + H+ => sphingosine + acyl-CoA pool  (Golgi apparatus)
   Genes: ASAH1 or ACER1 or ACER2 or ASAH2

7581. ceramide:phosphatidylcholine cholinephosphotransferase (MAR00735), EC 2.7.8.27
   ceramide pool + PC-LD pool => 1,2-diacylglycerol-LD-PC pool + SM pool  (Golgi apparatus)
   Genes: SGMS2 or SGMS1

7582. Sphingomyelin cholinephosphohydrolase (MAR08242), EC 3.1.4.12
   H2O + SM pool => ceramide pool + H+ + phosphocholine  (Golgi apparatus)
   Genes: SMPD3

7583. UDP-alpha-D-galactose:N-acylsphingosine D-galactosyltransferase (MAR00920), EC 2.4.1.45
   ceramide pool + UDP-galactose => D-galactosyl-N-acylsphingosine + H+ + UDP  (Golgi apparatus)
   Genes: UGT8

7584. MAR00925, EC 2.4.1.-
   D-galactosyl-N-acylsphingosine + UDP-galactose => digalactosylceramide + H+ + UDP  (Golgi apparatus)
   Genes: GLT8D1 or B4GALT7 or PIGV or PIGB or POMGNT1 or B4GALT1 or UGGT2 or GALNT7 or B4GALT2 or A4GNT or B4GALT6 or PIGZ or GLT8D2 or B4GALT4 or GCNT7 or STT3A or UGGT1 or B4GALNT3 or PIGM or OGT or GBGT1 or B3GNT7 or B4GALT5 or B4GALT3 or B3GALT2 or B3GALNT2 or STT3B or B4GALNT2 or MGAT5B or B3GNT2 or B3GALT1 or FUT9 or POFUT3 or QTGAL or B3GNT4 or B3GNT5 or B3GNT8 or B3GNT3 or FUT7 or B4GALNT4 or B3GALT5 or B3GLCT or FUT4 or POFUT4 or B3GNT6 or GLT6D1 or B3GNT9 or ALG1L2

7585. 3'-Phosphoadenylylsulfate:digalactosylceramide 3'-sulfotransferase (MAR08212), EC 2.8.2.11
   digalactosylceramide + PAPS => digalactosylceramidesulfate + H+ + PAP  (Golgi apparatus)
   Genes: GAL3ST1

7586. MAR08206, EC 2.8.2.11
   D-galactosyl-N-acylsphingosine + PAPS => H+ + PAP + sulfatide galactocerebroside  (Golgi apparatus)
   Genes: GAL3ST1

7587. MAR00763, EC 2.7.8.3
   CDP-choline + ceramide pool => CMP + H+ + SM pool  (endoplasmic reticulum)

7588. (reversible) (MAR00763_REV), EC 2.7.8.3
   CMP + H+ + SM pool => CDP-choline + ceramide pool  (endoplasmic reticulum)

7589. UDP-alpha-D-galactose:N-acylsphingosine D-galactosyltransferase (MAR00921), EC 2.4.1.45
   ceramide pool + UDP-galactose => D-galactosyl-N-acylsphingosine + H+ + UDP  (endoplasmic reticulum)
   Genes: UGT8

7590. UDP-glucose:N-acylsphingosine D-glucosyltransferase (MAR08248), EC 2.4.1.80
   ceramide pool + UDP-glucose => glucosylceramide pool + H+ + UDP  (endoplasmic reticulum)
   Genes: UGCG

7591. UDP-alpha-D-galactose:beta-D-glucosyl-(1<->1)-ceramide 4-beta-D-galactosyltransferase (MAR00765), EC 2.4.1.-
   glucosylceramide pool + UDP-galactose => H+ + LacCer pool + UDP  (endoplasmic reticulum)
   Genes: GLT8D1 or B4GALT7 or PIGV or PIGB or POMGNT1 or B4GALT1 or UGGT2 or GALNT7 or B4GALT2 or A4GNT or B4GALT6 or PIGZ or GLT8D2 or B4GALT4 or GCNT7 or STT3A or UGGT1 or B4GALNT3 or PIGM or OGT or GBGT1 or B3GNT7 or B4GALT5 or B4GALT3 or B3GALT2 or B3GALNT2 or STT3B or B4GALNT2 or MGAT5B or B3GNT2 or B3GALT1 or FUT9 or POFUT3 or QTGAL or B3GNT4 or B3GNT5 or B3GNT8 or B3GNT3 or FUT7 or B4GALNT4 or B3GALT5 or B3GLCT or FUT4 or POFUT4 or B3GNT6 or GLT6D1 or B3GNT9 or ALG1L2